One subsystem of B_wexlerae (DriesClose/Validation-PaRMMoSaHN), a genome-scale metabolic model of an organism or community that the file does not name: 6 reactions and 4 genes.

1. Trimethylaminoacetate:L-homosysteine S-methyltransferase, EC 2.1.1.5
   Homocysteine + BET → L-Methionine + Dimethylglycine  (cytosol)
   Genes: KMAKEL_18180

2. L-serine ammonia-lyase, EC 4.3.1.17, 4.2.1.13
   L-Serine → Pyruvate + NH3  (cytosol)
   Genes: KMAKEL_13710 and KMAKEL_13715

3. L-Serine hydro-lyase (deaminating), EC 4.3.1.17, 4.2.1.13
   L-Serine ⇌ H2O + Dehydroalanine  (cytosol)
   Genes: KMAKEL_13710 and KMAKEL_13715

4. 2-Aminoacrylate aminohydrolase, EC 4.3.1.17, 4.2.1.13
   H2O + Dehydroalanine → Pyruvate + NH3  (cytosol)
   Genes: KMAKEL_13710 and KMAKEL_13715

5. 5,10-Methylenetetrahydrofolate:glycine hydroxymethyltransferase, EC 2.1.2.1
   H2O + Glycine + 5-10-Methylenetetrahydrofolate ⇌ L-Serine + Tetrahydrofolate  (cytosol)
   Genes: KMAKEL_02910

6. 5,10-methylenetetrahydromethanopterin:glycine hydroxymethyltransferase, EC 2.1.2.1
   L-Serine + H4MPT → H2O + Glycine + 5,10-Methylenetetrahydromethanopterin  (cytosol)
   Genes: KMAKEL_02910

Subsystem: glycine betaine degradation I